Path2Models BMID000000141299: Amino sugar and nucleotide sugar metabolism
Organism: Mycoplasma putrefaciens (strain ATCC 15718 / NCTC 10155 / C30 KS-1 / KS-1)
7 reactions and 9 genes.
The model assigns no subsystems; reactions are grouped by the KEGG pathway of their KEGG reaction, so a group may be only a fragment of its pathway. Arrows are two-way because the pipeline did not curate directions.

1. alpha-D-Glucose 6-phosphate ketol-isomerase (MNXR35757_i), EC 5.3.1.9
   beta-D-fructofuranose 6-phosphate(2-) ⇌ alpha-D-glucose 6-phosphate(2-)  (intracellular)
   Genes: MPUT_0271 or MetaCyc_GJUK_271_MONOMER

2. Protein-N(pai)-phosphohistidine:sugar N(pai)-phosphotransferase (MNXR15133_i), EC 2.7.1.69
   2 H(+) + alpha-D-glucose 6-phosphate(2-) + Protein histidine ⇌ D-glucopyranose + Protein N(pi)-phospho-L-histidine  (intracellular)
   Genes: MPUT_0095 or MPUT_0117 or MPUT_0546 or MPUT_0659

3. Protein-N(pai)-phosphohistidine:sugar N(pai)-phosphotransferase (MNXR18215_i), EC 2.7.1.69
   2 H(+) + N-acetyl-beta-muramate 6-phosphate + Protein histidine ⇌ N-acetylmuramate + Protein N(pi)-phospho-L-histidine  (intracellular)
   Genes: MPUT_0117 or MPUT_0546

4. alpha-D-Glucose 1-phosphate 1,6-phosphomutase (MNXR34277_i), EC 5.4.2.10, 5.4.2.2, 5.4.2.5, 5.4.2.6, 5.4.2.8
   alpha-D-glucose 6-phosphate(2-) ⇌ alpha-D-glucose 1-phosphate(2-)  (intracellular)
   Genes: MetaCyc_GJUK_122_MONOMER

5. D-mannose-6-phosphate aldose-ketose-isomerase (MNXR35641_i), EC 5.3.1.8
   beta-D-fructofuranose 6-phosphate(2-) ⇌ D-mannopyranose 6-phosphate(2-)  (intracellular)
   Genes: MPUT_0258 or MetaCyc_GJUK_258_MONOMER

6. D-mannose 6-phosphate 1,6-phosphomutase (MNXR4351_i), EC 5.4.2.8
   alpha-D-mannose 1-phosphate(2-) ⇌ D-mannopyranose 6-phosphate(2-)  (intracellular)
   Genes: MetaCyc_GJUK_122_MONOMER

7. GTP:alpha-D-mannose-1-phosphate guanylyltransferase (MNXR3412_i), EC 2.7.7.13
   H(+) + GTP + alpha-D-mannose 1-phosphate(2-) ⇌ diphosphate(3-) + GDP-alpha-D-mannose  (intracellular)

Genes: MPUT_0095, MPUT_0117, MPUT_0546, MPUT_0659, MPUT_0271, MetaCyc_GJUK_271_MONOMER, MPUT_0258, MetaCyc_GJUK_258_MONOMER, MetaCyc_GJUK_122_MONOMER